iBova (maureencarey/paradigm): Folate biosynthesis
Organism: an organism or community that the file does not name
5 reactions and 1 gene.
The model file names no subsystems; reactions are grouped by the subsystem or pathway that their identifiers have in BiGG, VMH, KEGG or MetaCyc, so a group may be only a fragment of its pathway.

1. Dihydrofolate:NAD+ oxidoreductase, EC 1.5.1.3
   Folate + H+ + NADH => 7,8-Dihydrofolate + NAD+  (cytoplasm)
   KEGG R02235; MetaNetX MNXR97399

2. 5,6,7,8-Tetrahydrofolate:NAD+ oxidoreductase, EC 1.5.1.3
   Folate + 2 H+ + 2 NADH => 2 NAD+ + 5,6,7,8-Tetrahydrofolate  (cytoplasm)
   KEGG R00937; MetaNetX MNXR104809

3. 5,6,7,8-Tetrahydrofolate:NADP+ oxidoreductase, EC 1.5.1.3
   Folate + 2 H+ + 2 NADPH => 2 NADP+ + 5,6,7,8-Tetrahydrofolate  (cytoplasm)
   KEGG R00940; MetaNetX MNXR104810

4. 2-Amino-4-hydroxy-6-(erythro-1,2,3-trihydroxypropyl) dihydropteridine triphosphate phosphohydrolase (alkaline optimum) Folate biosynthesis EC:3.1.3.1
   2-Amino-4-hydroxy-6-(erythro-1,2,3-trihydroxypropyl)dihydropteridine triphosphate + 3 H2O => Dihydroneopterin + 2 H+ + 3 Phosphate  (extracellular)
   Genes: BOVATA_027290
   KEGG R04620; MetaNetX MNXR139295

5. 2-Amino-4-hydroxy-6-(erythro-1,2,3-trihydroxypropyl) dihydropteridine triphosphate phosphohydrolase (alkaline optimum), EC 3.1.3.1
   2-Amino-4-hydroxy-6-(erythro-1,2,3-trihydroxypropyl)dihydropteridine triphosphate + 3 H2O => Dihydroneopterin + H+ + 3 Phosphate  (cytoplasm)
   Genes: BOVATA_027290
   KEGG R04620; MetaNetX MNXR139295